# Mismatch repair - Allobosea sp. 685
KEGG pathway bose03430
Organism: Allobosea sp. 685 (Prokaryotes > Bacteria > Alphaproteobacteria > Allobosea)
Genes are placed on KEGG's reference pathway by orthology. The organism may not use every step.
Only part of this genome's gene assignments is listed here.
Class: Genetic Information Processing > Replication and repair

Genes:
ligA (RMR04_08950): DNA ligase (NAD+) [K01972; EC 6.5.1.2]
dnaE (RMR04_13745): DNA polymerase III subunit alpha [K02337; EC 2.7.7.7]
dnaN (RMR04_29680): DNA polymerase III subunit beta [K02338; EC 2.7.7.7]
RMR04_13690: DNA polymerase III subunit chi [K02339; EC 2.7.7.7]
holA (RMR04_30800): DNA polymerase III subunit delta [K02340; EC 2.7.7.7]
dnaQ (RMR04_30730): DNA polymerase III subunit epsilon [K02342; EC 2.7.7.7]
ssb (RMR04_11860): single-strand DNA-binding protein [K03111]
mutS (RMR04_29200): DNA mismatch repair protein MutS [K03555]
mutL (RMR04_23665): DNA mismatch repair protein MutL [K03572]
xseA (RMR04_23585): exodeoxyribonuclease VII large subunit [K03601; EC 3.1.11.6]
RMR04_22125: exodeoxyribonuclease VII small subunit [K03602; EC 3.1.11.6]
recJ (RMR04_16930): single-stranded-DNA-specific exonuclease [K07462; EC 3.1.-.-]
